Pyruvate metabolism in Helicobacter pylori PeCan18
Subsystem of AGORA2 Helicobacter pylori PeCan18, a genome-scale metabolic model of Helicobacter pylori PeCan18, version 2.01. It holds 9 reactions and 16 genes.
Reactions are grouped by the subsystem they have in other AGORA2 strains.

1. Acetyl-CoA:carbon-dioxide ligase (ADP-forming) (ACCOACL), EC 6.4.1.2
   Acetyl-CoA + Carboxybiotin-carboxyl-carrier protein → Holocarboxylase (biotin covalent bound to Lys residue of apoC) + Malonyl-CoA  (cytoplasm)
   Genes: HPPC18_RS04625 and HPPC18_RS02665

2. acetate kinase (ACKr), EC 2.7.2.1
   Acetate + ATP ⇌ Acetyl phosphate + ADP  (cytoplasm)
   Genes: HPPC18_RS04380 or WP_000404853.1

3. phosphotransacetylase (PTAr), EC 2.3.1.8
   Acetyl-CoA + hydrogenphosphate ⇌ Acetyl phosphate + Coenzyme A  (cytoplasm)
   Genes: HPPC18_RS04385 or WP_001191497.1

4. Acyl-CoA hydrolase (ACOAH)
   Acyl coenzyme A + Water ⇌ R total + Coenzyme A + 2 proton  (cytoplasm)
   Genes: HPPC18_RS04300

5. (R)-Acetoin racemase (ACTNR)
   (R)-Acetoin ⇌ (S)-Acetoin  (cytoplasm)
   Genes: WP_000861432.1 or HPPC18_RS06810

6. (S)-alpha-hydroxyglutarate dehydrogenase (AHGDH)
   Nicotinamide adenine dinucleotide + (S)-2-Hydroxyglutarate ⇌ 2-Oxoglutarate + proton + Nicotinamide adenine dinucleotide - reduced  (cytoplasm)
   Genes: WP_000285083.1

7. alcohol dehydrogenase (glycerol) (ALCD19), EC 1.1.1.1
   D-Glyceraldehyde + proton + Nicotinamide adenine dinucleotide - reduced ⇌ Glycerol + Nicotinamide adenine dinucleotide  (cytoplasm)
   Genes: HPPC18_RS05400

8. Pyruvate-flavodoxin oxidoreductase (EC 1.2.7.-) (POR4), EC 1.2.7.1
   Acetyl-CoA + Carbon dioxide + Reduced ferredoxin ⇌ Coenzyme A + Oxidized ferredoxin + proton + Pyruvate  (cytoplasm)
   Genes: HPPC18_RS05430 or HPPC18_RS05445 or HPPC18_RS05440 or HPPC18_RS05435

9. 2-aceto-2-hydroxybutanoate synthase (ACHBS), EC 2.2.1.6
   2-Oxobutanoate + proton + Pyruvate → (S)-2-Aceto-2-hydroxybutanoate + Carbon dioxide  (cytoplasm)
   Genes: WP_001232610.1

Genes: HPPC18_RS04625, HPPC18_RS02665, WP_001232610.1, HPPC18_RS04380, WP_000404853.1, HPPC18_RS04300, WP_000861432.1, HPPC18_RS06810, WP_000285083.1, HPPC18_RS05400, HPPC18_RS05430, HPPC18_RS05445, HPPC18_RS05440, HPPC18_RS05435, HPPC18_RS04385, WP_001191497.1